Folate metabolism in Enterococcus faecium E0333
Subsystem of AGORA2 Enterococcus faecium E0333, a genome-scale metabolic model of Enterococcus faecium E0333, version 2.01. It holds 11 reactions and 14 genes.

1. Meso-diaminopimelate D-dehydrogenase (DAPMDH), EC 1.4.1.16
   meso-2,6-Diaminoheptanedioate + Water + Nicotinamide adenine dinucleotide phosphate ⇌ proton + L-2-Amino-6-oxopimelate + Nicotinamide adenine dinucleotide phosphate - reduced + Ammonium  (cytosol)
   Genes: 1138884.3.1099.peg
   MetaNetX MNXR93769

2. dihydrofolate synthase (DHFS), EC 6.3.2.12
   ATP + Dihydropteroate + L-glutamate → ADP + 7,8-Dihydrofolate + proton + hydrogenphosphate  (cytosol)
   Genes: 1138884.3.1074_11_19.peg
   MetaNetX MNXR32670

3. dihydrofolate reductase (DHFOR2), EC 1.5.1.3
   7,8-Dihydrofolate + Nicotinamide adenine dinucleotide phosphate ⇌ Folate + Nicotinamide adenine dinucleotide phosphate - reduced  (cytosol)
   Genes: OGG_RS18790 or OGG_RS09345 or OGG_RS09645 or OGG_RS06585
   MetaNetX MNXR2269

4. Dihydrofolate Reductase (DHFR), EC 1.5.1.3
   7,8-Dihydrofolate + proton + Nicotinamide adenine dinucleotide phosphate - reduced ⇌ Nicotinamide adenine dinucleotide phosphate + 5,6,7,8-Tetrahydrofolate  (cytosol)
   Genes: 1138884.3.114_12.peg or 1138884.3.2556_12.peg or 1138884.3.699_12.peg or 1138884.3.764_12.peg
   Rhea 15012; KEGG R00939; MetaNetX MNXR97401

5. TetrahydrofolateL-glutamate gamma-ligase (ADP-forming) (FPGS_tm), EC 6.3.2.17
   ATP + L-glutamate + 5,6,7,8-Tetrahydrofolate → ADP + proton + hydrogenphosphate + Tetrahydrofolyl-[Glu](2)  (cytosol)
   Genes: 1138884.3.1074_11_19.peg
   MetaNetX MNXR82872

6. Formate-Tetrahydrofolate Ligase (FTHFL), EC 6.3.2.17
   ATP + Formate + 5,6,7,8-Tetrahydrofolate → 10-Formyltetrahydrofolate + ADP + hydrogenphosphate  (cytosol)
   Genes: OGG_RS07665
   MetaNetX MNXR2319

7. Folylpolyglutamate Synthetase (10Fthf) (FPGS7), EC 6.3.2.17
   10-Formyltetrahydrofolate + ATP + 4 L-glutamate → 10-formyltetrahydrofolate-[Glu](5) + ADP + 3 Water + proton + hydrogenphosphate  (cytosol)
   Genes: OGG_RS11120 and OGG_RS11120
   MetaNetX MNXR81305

8. Methenyltetrahydrofolate Cyclohydrolase (MTHFC), EC 3.5.4.9
   Water + 5,10-Methenyltetrahydrofolate ⇌ 10-Formyltetrahydrofolate + proton  (cytosol)
   Genes: OGG_RS07665 or (OGG_RS12995 and OGG_RS12995)
   Rhea 23703; KEGG R01655; MetaNetX MNXR101748

9. 5-Formethyltetrahydrofolate Cyclo-Ligase (FTHFCL), EC 6.3.3.2
   5-formyltetrahydrofolate(2-) + ATP → ADP + 5,10-Methenyltetrahydrofolate + hydrogenphosphate  (cytosol)
   Genes: OGG_RS09320
   Rhea 10491; KEGG R02301; MetaNetX MNXR99668

10. Methylenetetrahydrofolate Dehydrogenase (NADP) (MTHFD), EC 1.5.1.5
   5,10-Methylenetetrahydrofolate + Nicotinamide adenine dinucleotide phosphate ⇌ 5,10-Methenyltetrahydrofolate + Nicotinamide adenine dinucleotide phosphate - reduced  (cytosol)
   Genes: OGG_RS12995 and OGG_RS12995
   Rhea 22815; KEGG R01220; MetaNetX MNXR101749

11. methylenetetrahydrofolate reductase NADPH2 (METFR), EC 1.5.1.20
   5-Methyltetrahydrofolate + Nicotinamide adenine dinucleotide phosphate ⇌ 2 proton + 5,10-Methylenetetrahydrofolate + Nicotinamide adenine dinucleotide phosphate - reduced  (cytosol)
   MetaNetX MNXR3645